Purine metabolism in Romboutsia timonensis
Subsystem of 1776391.3 (emmamglass/ProbioticsAndWomensHealth), a genome-scale metabolic model of Romboutsia timonensis. It holds 77 reactions and 104 genes.
The model file names no subsystems; reactions are grouped by the subsystem or pathway that their identifiers have in BiGG, VMH, KEGG or MetaCyc, so a group may be only a fragment of its pathway.
Identifiers like roc:HF520_10885 are KEGG genes, often of other species, which seem to stand in for this genome's matching genes.

1. Gtp Diphosphokinase, EC 2.7.6.5
   ATP + GTP <=> AMP + Guanosine 5'-triphosphate,3'-diphosphate + 2 H+  (cytosol)
   Genes: roc:HF520_10885 or roc:HF520_11625 or pmuc:ING2E5A_1439

2. Guanosine-5'-Triphosphate,3'-Diphosphate Pyrophosphatase, EC 3.6.1.11, 3.6.1.40
   H2O + Guanosine 5'-triphosphate,3'-diphosphate => Phosphate + H+ + Guanosine 3',5'-bis(diphosphate)  (cytosol)
   Genes: avs:AWM76_04410 or cdf:CD630_34910

3. Guanosine-3',5'-bis(diphosphate) 3'-pyrophosphohydrolase, EC 3.1.7.2
   Guanosine 3',5'-bis(diphosphate) + H2O => GDP + PPi  (cytosol)
   Genes: roc:HF520_10885

4. Adenylate Cyclase, Nucleus, EC 4.6.1.1
   ATP => cAMP + PPi + H+  (cytosol)
   Genes: bof:FQV39_14950 or ter:Tery_3412 or lbo:LBWT_16550 or len:LEP3755_10520 or aba:Acid345_2395 or lep:Lepto7376_1083 or fpf:DCC35_19885 or puv:PUV_17270 or arp:NIES39_E02730 or oac:Oscil6304_2141 or lfs:HFV01_24045 or oxy:HCG48_24790 or rhl:LPU83_pLPU83d0820 or spkc:KC8_06955

5. Adenosine 3',5'-Phosphate 5'-Nucleotidohydrolase, Nucleus, EC 3.1.4.17, 3.1.4.53
   H2O + cAMP => AMP + H+  (cytosol)
   Genes: nic:DSQ20_08145 or nid:NPIRD3C_2038 or ccoh:SAMEA4530647_0482

6. Guanylate Cyclase, Nucleus, EC 4.6.1.1, 4.6.1.2
   GTP => cGMP + PPi + H+  (cytosol)
   Genes: bof:FQV39_14950 or ter:Tery_3412 or lbo:LBWT_16550 or len:LEP3755_10520 or aba:Acid345_2395 or lep:Lepto7376_1083 or fpf:DCC35_19885 or puv:PUV_17270 or arp:NIES39_E02730 or oac:Oscil6304_2141 or lfs:HFV01_24045 or oxy:HCG48_24790 or rhl:LPU83_pLPU83d0820 or spkc:KC8_06955

7. 2'-Deoxyguanosine 5'-diphosphate:oxidized-thioredoxin, EC 1.17.4.1
   GDP + trdrd <=> dGDP + H2O + trdox  (cytosol)
   Genes: psor:RSJ16_09670 or aarg:Aargi30884_21890 or oat:OAN307_c37770 or cdf:CD630_29940 or roc:HF520_04790

8. dATP:pyruvate O2-phosphotransferase, EC 2.7.1.40
   Phosphoenolpyruvate + H+ + dGDP <=> Pyruvate + dGTP  (cytosol)
   Genes: cdc:CD196_3170

9. GTP:pyruvate 2-O-phosphotransferase, EC 2.7.1.40
   GDP + Phosphoenolpyruvate + H+ <=> Pyruvate + GTP  (cytosol)
   Genes: cdc:CD196_3170

10. dATP:pyruvate 2-O-phosphotransferase, EC 2.7.1.40
   Phosphoenolpyruvate + H+ + dADP <=> Pyruvate + dATP  (cytosol)
   Genes: cdc:CD196_3170

11. 2'-Deoxyguanosine 5'-triphosphate diphosphohydrolase, EC 3.6.1.-, 3.6.1.19
   dGTP + H2O => dGMP + PPi + 2 H+  (cytosol)
   Genes: ntr:B0W44_04475 or cst:CLOST_0588 or fop:FNB79_08200

12. 2'-Deoxyguanosine 5'-monophosphate phosphohydrolase, EC 3.1.3.5
   H2O + dGMP => Deoxyguanosine + Phosphate  (cytosol)
   Genes: ibu:IB211_02953c or roc:HF520_06615 or app:CAP2UW1_1895 or bana:BARAN1_0251 or bxi:BK049_03570 or roc:HF520_03880 or pswu:SY83_03090

13. ATP:deoxyguanosine 5'-phosphotransferase, EC 2.7.1.113
   ATP + Deoxyguanosine <=> ADP + H+ + dGMP  (cytosol)
   Genes: roc:HF520_12305

14. Dgmp Phosphotransferase, EC 2.7.4.12, 2.7.4.8
   ATP + H+ + dGMP <=> ADP + dGDP  (cytosol)
   Genes: roc:HF520_09795

15. 2'-Deoxyadenosine 5'-diphosphate:oxidized-thioredoxin, EC 1.17.4.1
   ADP + trdrd <=> dADP + H2O + trdox  (cytosol)
   Genes: psor:RSJ16_09670 or aarg:Aargi30884_21890 or oat:OAN307_c37770 or cdf:CD630_29940 or roc:HF520_04790

16. Atp:Damp Phosphotransferase, EC 2.7.4.11, 2.7.4.3
   ATP + H+ + dAMP <=> ADP + dADP  (cytosol)
   Genes: psor:RSJ16_00885

17. 2'-Deoxyinosine-5'-triphosphate pyrophosphohydrolase, EC 3.6.1.-, 3.6.1.19
   dITP + H2O => dIMP + PPi + 2 H+  (cytosol)
   Genes: ntr:B0W44_04475 or cst:CLOST_0588 or fop:FNB79_08200

18. XTP pyrophosphohydrolase, EC 3.6.1.-, 3.6.1.19, 3.6.1.66
   XTP + H2O => XMP + PPi + 2 H+  (cytosol)
   Genes: ntr:B0W44_04475 or cst:CLOST_0588 or fop:FNB79_08200

19. IMP dehydrogenase, EC 1.1.1.205
   H2O + NAD + IMP <=> NADH + H+ + XMP  (cytosol)
   Genes: psor:RSJ16_16625 or mig:Metig_1011 or mka:MK1600 or bhf:C3V43_14295 or mja:MJ_1616

20. Xanthosine 5'-Phosphate Phosphohydrolase, EC 3.1.3.5
   H2O + XMP => Xanthosine + Phosphate  (cytosol)
   Genes: ibu:IB211_02953c or roc:HF520_06615 or app:CAP2UW1_1895 or bana:BARAN1_0251 or bxi:BK049_03570 or roc:HF520_03880 or pswu:SY83_03090

21. RXN0-363, EC 3.2.2.1, 3.2.2.8
   H2O + Xanthosine <=> D-Ribose + XAN  (cytosol)
   Genes: roc:HF520_07460

22. Xmp:Pyrophosphate Phosphoribosyltransferase, EC 2.4.2.22, 2.4.2.8
   PRPP + XAN => PPi + H+ + XMP  (cytosol)
   Genes: esg:EsVE80_15250 or cbut:ATN24_10350 or psor:RSJ16_02045 or psor:RSJ16_15175

23. Gmp Synthetase, EC 6.3.4.1, 6.3.5.2
   ATP + NH3 + XMP => PPi + AMP + 3 H+ + GMP  (cytosol)
   Genes: roc:HF520_12230

24. 5'-AMP nucleotidase, EC 3.1.3.5
   H2O + GMP <=> Guanosine + Phosphate  (cytosol)
   Genes: ibu:IB211_02953c or roc:HF520_06615 or app:CAP2UW1_1895 or bana:BARAN1_0251 or bxi:BK049_03570 or roc:HF520_03880 or pswu:SY83_03090

25. Guanosine ribohydrolase, EC 3.2.2.1
   H2O + Guanosine <=> Guanine + beta-D-Ribofuranose  (cytosol)
   Genes: roc:HF520_07460

26. Diphosphate 5-Phospho-Alpha-D-Ribosyltransferase, EC 2.4.2.22, 2.4.2.7, 2.4.2.8
   Guanine + PRPP => PPi + H+ + GMP  (cytosol)
   Genes: esg:EsVE80_15250 or cbut:ATN24_10350 or syf:Synpcc7942_2454 or psor:RSJ16_02045 or psor:RSJ16_15175 or roc:HF520_10890

27. Guanylate Kinase, EC 2.7.4.8
   ATP + H+ + GMP <=> ADP + GDP  (cytosol)
   Genes: roc:HF520_09795

28. Deoxyguanosine:orthophosphate ribosyltransferase, EC 2.4.2.1, 2.4.2.4
   Guanine + deoxyribose-1-phosphate => Phosphate + Deoxyguanosine  (cytosol)
   Genes: roc:HF520_05740 or ols:Olsu_1422 or roc:HF520_09470

29. Purine Nucleoside Phosphorylase, EC 2.4.2.1, 2.4.2.15
   Guanine + Ribose 1-phosphate => Phosphate + Guanosine  (cytosol)
   Genes: roc:HF520_05740 or ols:Olsu_1422 or roc:HF520_09470

30. Guanine Deaminase, EC 3.5.4.3
   H2O + H+ + Guanine => NH3 + XAN  (cytosol)
   Genes: meg:DKB62_10750

31. Xanthine Dehydrogenase, EC 1.1.1.204, 1.17.1.4
   H2O + NAD + XAN <=> Urate + NADH + H+  (cytosol)
   Genes: bce:BC3165 or dmi:Desmer_1286

32. Hypoxanthine:Nad+ Oxidoreductase, EC 1.17.1.4
   HYXN + H2O + NAD <=> NADH + H+ + XAN  (cytosol)
   Genes: bce:BC3165 or dmi:Desmer_1286

33. Xanthosine:Orthophosphate Ribosyltransferase, EC 2.4.2.-, 2.4.2.1
   XAN + Ribose 1-phosphate => Phosphate + Xanthosine  (cytosol)
   Genes: roc:HF520_05740 or ols:Olsu_1422 or roc:HF520_09470

34. Inosinase, EC 3.2.2.1, 3.2.2.2
   H2O + Inosine <=> HYXN + beta-D-Ribofuranose  (cytosol)
   Genes: roc:HF520_07460

35. Inosine:Phosphate Alpha-D-Ribosyltransferase, EC 2.4.2.1, 2.4.2.15
   HYXN + Ribose 1-phosphate => Phosphate + Inosine  (cytosol)
   Genes: roc:HF520_05740 or ols:Olsu_1422 or roc:HF520_09470

36. 5'-AMP nucleotidase, EC 3.1.3.5, 3.1.3.99
   H2O + IMP <=> Inosine + Phosphate  (cytosol)
   Genes: ibu:IB211_02953c or roc:HF520_06615 or app:CAP2UW1_1895 or bana:BARAN1_0251 or bxi:BK049_03570 or roc:HF520_03880 or pswu:SY83_03090

37. Adenosine Deaminase, EC 3.5.4.4
   H2O + H+ + Adenosine <=> NH3 + Inosine  (cytosol)
   Genes: roc:HF520_05200

38. Deoxyinosine:orthophosphate ribosyltransferase, EC 2.4.2.1, 2.4.2.4
   HYXN + deoxyribose-1-phosphate => Deoxyinosine + Phosphate  (cytosol)
   Genes: roc:HF520_05740 or ols:Olsu_1422 or roc:HF520_09470

39. Deoxyadenosine Aminohydrolase, EC 3.5.4.4
   H2O + H+ + Deoxyadenosine <=> NH3 + Deoxyinosine  (cytosol)
   Genes: roc:HF520_05200

40. Hypoxanthine Phosphoribosyltransferase, EC 2.4.2.8
   PRPP + HYXN => PPi + H+ + IMP  (cytosol)
   Genes: psor:RSJ16_02045 or psor:RSJ16_15175

41. ADENYLOSUCCINATE-SYNTHASE-RXN, EC 6.3.4.4
   GTP + L-Aspartate + IMP => Adenylosuccinate + Phosphate + GDP + 2 H+  (cytosol)
   Genes: roc:HF520_13080

42. 6-N-(1,2-dicarboxyethyl)AMP AMP-lyase, EC 4.3.2.2
   Adenylosuccinate <=> AMP + Fumarate  (cytosol)
   Genes: cdc:CD196_1197

43. 6-N-(1,2-Dicarboxyethyl)Amp Amp-Lyase, EC 4.3.2.2
   SAICAR <=> Fumarate + AICAR  (cytosol)
   Genes: cdc:CD196_1197

44. 10-Formyltetrahydrofolate:5'-phosphoribosyl-5-amino-4-, EC 2.1.2.3
   10-Formyltetrahydrofolate + AICAR <=> FAICAR + Tetrahydrofolate  (cytosol)
   Genes: roc:HF520_12185

45. Phosphoribosylglycinamide Formyltransferase, EC 2.1.2.2
   10-Formyltetrahydrofolate + GAR <=> H+ + Tetrahydrofolate + N-Formyl-GAR  (cytosol)
   Genes: roc:HF520_12190

46. Phosphoribosylformylglycinamidine Synthase, EC 6.3.5.3
   H2O + ATP + L-Glutamine + N-Formyl-GAR => ADP + Phosphate + L-Glutamate + H+ + 5'-Phosphoribosylformylglycinamidine  (cytosol)
   Genes: roc:HF520_12175

47. Phosphoribosylformylglycinamidine Cyclo-Ligase, EC 6.3.3.1
   5'-Phosphoribosylformylglycinamidine + ATP <=> AIR + ADP + Phosphate + H+  (cytosol)
   Genes: cdc:CD196_0231 or bpro:PMF13cell1_05378

48. IMP 1,2-hydrolase (decyclizing), EC 2.1.2.3, 3.5.4.10
   FAICAR => H2O + IMP  (cytosol)
   Genes: roc:HF520_12185

49. N-Ribosyladenine Ribohydrolase, EC 3.2.2.1, 3.2.2.7
   H2O + Adenosine <=> Adenine + beta-D-Ribofuranose  (cytosol)
   Genes: roc:HF520_07460

50. ADENPRIBOSYLTRAN-RXN, EC 2.4.2.7, 2.4.2.8
   PRPP + Adenine => PPi + AMP + H+  (cytosol)
   Genes: syf:Synpcc7942_2454 or psor:RSJ16_02045 or psor:RSJ16_15175 or roc:HF520_10890

51. Purine Nucleoside Phosphorylase, EC 2.4.2.1
   Phosphate + Adenosine <=> Adenine + Ribose 1-phosphate  (cytosol)
   Genes: roc:HF520_05740 or ols:Olsu_1422 or roc:HF520_09470

52. Deoxyadenosine:orthophosphate ribosyltransferase, EC 2.4.2.1
   Adenine + deoxyribose-1-phosphate => Phosphate + Deoxyadenosine  (cytosol)
   Genes: roc:HF520_05740 or ols:Olsu_1422 or roc:HF520_09470

53. ATP:deoxyadenosine 5'-phosphotransferase, EC 2.7.1.76
   ATP + Deoxyadenosine <=> ADP + H+ + dAMP  (cytosol)
   Genes: psor:RSJ16_16670

54. 2'-Deoxyadenosine 5'-monophosphate phosphohydrolase, EC 3.1.3.5
   dAMP + H2O => Deoxyadenosine + Phosphate  (cytosol)
   Genes: ibu:IB211_02953c or roc:HF520_06615 or app:CAP2UW1_1895 or bana:BARAN1_0251 or bxi:BK049_03570 or roc:HF520_03880 or pswu:SY83_03090

55. GMP synthase, EC 6.3.5.2
   H2O + ATP + L-Glutamine + XMP => PPi + AMP + L-Glutamate + 3 H+ + GMP  (cytosol)
   Genes: roc:HF520_12230

56. GTP diphosphohydrolase (diphosphate-forming), EC 3.6.1.19, 3.6.1.8
   H2O + GTP => GMP + PPi + 2 H+  (cytosol)
   Genes: ntr:B0W44_04475 or cst:CLOST_0588 or fop:FNB79_08200

57. Inosine 5'-triphosphate pyrophosphohydrolase, EC 3.6.1.-, 3.6.1.19, 3.6.1.8
   ITP + H2O => IMP + PPi + 2 H+  (cytosol)
   Genes: ntr:B0W44_04475 or cst:CLOST_0588 or fop:FNB79_08200

58. 3.6.4.9-RXN, EC 3.6.1.15, 3.6.1.3, 3.6.1.5
   H2O + ATP => ADP + Phosphate + H+  (cytosol)
   Genes: aaxa:NCTC10138_00241 or saf:SULAZ_1426 or cdc:CD196_1979 or aae:aq_1445 or fsi:Flexsi_0650 or ssg:Selsp_1416 or rub:GBA63_18945 or hhl:Halha_0770 or mfun:GXM21_07690 or baci:B1NLA3E_19555

59. APS:ATP adenylyltransferase, EC 2.7.7.53
   APS + ATP => Sulfate + AppppA + H+  (cytosol)
   Genes: atm:ANT_07310 or mets:DK389_12320

60. P1,P4-Bis(5'-Adenosyl)-Tetraphosphate Adenylohydrolase, EC 3.6.1.17, 3.6.1.61
   H2O + AppppA <=> ATP + AMP + H+  (cytosol)
   Genes: dmr:Deima_2556 or dpd:Deipe_3189

61. ADP:ATP adenylyltransferase, EC 2.7.7.53
   ATP + ADP => Phosphate + H+ + AppppA  (cytosol)
   Genes: atm:ANT_07310 or mets:DK389_12320

62. Sulfate Adenylyltransferase, EC 2.7.7.4
   PPi + APS => ATP + Sulfate  (cytosol)
   Genes: azz:DEW08_13305 or ahu:A6A40_03165 or cdq:BOQ54_18705 or age:AA314_06455 or dvn:HQ394_03370 or star:G3545_22785 or cace:CACET_c13400 or fpla:A4U99_03100 or taz:TREAZ_1731

63. Adenylylsulfate Kinase, EC 2.7.1.25
   ATP + APS <=> 3-phosphoadenylylsulfate + ADP + H+  (cytosol)
   Genes: azz:DEW08_13305 or ahu:A6A40_03165 or cdq:BOQ54_18705 or age:AA314_06455 or dvn:HQ394_03370 or star:G3545_22785 or cace:CACET_c13400 or fpla:A4U99_03100 or taz:TREAZ_1731

64. 5-carboxyamino-1-(5-phospho-D-ribosyl)imidazole carboxymutase, EC 5.4.99.18
   5'-Phosphoribosyl-4-carboxy-5-aminoimidazole => 5-phosphoribosyl-5-carboxyaminoimidazole + H+  (cytosol)
   Genes: tga:TGAM_0747 or psor:RSJ16_16590

65. Phosphoribosylaminoimidazole-Succinocarboxamide Synthetase, EC 6.3.2.6
   ATP + L-Aspartate + 5'-Phosphoribosyl-4-carboxy-5-aminoimidazole => SAICAR + ADP + Phosphate + 2 H+  (cytosol)
   Genes: roc:HF520_12205

66. Adp-Ribose Pyrophosphatase, EC 3.6.1.-, 3.6.1.13, 3.6.1.21
   ADPribose + H2O => AMP + 2 H+ + ribose-5-phosphate  (cytosol)
   Genes: roc:HF520_06180 or this:HZT40_15365 or roc:HF520_09490 or mla:Mlab_0185

67. 5'-Nucleotidase, EC 3.1.3.5
   H2O + AMP => Adenosine + Phosphate  (cytosol)
   Genes: ibu:IB211_02953c or roc:HF520_06615 or app:CAP2UW1_1895 or bana:BARAN1_0251 or bxi:BK049_03570 or roc:HF520_03880 or pswu:SY83_03090

68. ADENOSINE-KINASE-RXN, EC 2.7.1.20, 2.7.1.74
   ATP + Adenosine => ADP + AMP + H+  (cytosol)
   Genes: psor:RSJ16_16670

69. Adenylokinase, EC 2.7.4.3
   ATP + AMP + H+ <=> 2 ADP  (cytosol)
   Genes: psor:RSJ16_00885

70. 1-(5'-Phosphoribosyl)-5-Amino-4-Imidazolecarboxamide:Pyrophosphate Phosphoribosyltransferase, EC 2.4.2.7
   5-Amino-4-imidazolecarboxyamide + PRPP => AICAR + PPi + H+  (cytosol)
   Genes: syf:Synpcc7942_2454 or roc:HF520_10890

71. Glutamine Ribosylpyrophosphate 5-Phosphate Amidotransferase, EC 2.4.2.14
   H2O + L-Glutamine + PRPP => PPi + L-Glutamate + H+ + 5-Phosphoribosylamine  (cytosol)
   Genes: cdf:CD630_02200

72. Phosphoribosylglycinamide Synthetase, EC 6.3.4.13
   5-Phosphoribosylamine + ATP + Glycine => GAR + ADP + Phosphate + H+  (cytosol)
   Genes: cdf:CD630_02240

73. 2',3'-Cyclic GMP 3'-nucleotidohydrolase, EC 3.1.4.16
   2',3'-Cyclic GMP + H2O <=> Gp + H+  (cytosol)
   Genes: psor:RSJ16_04590 or cbv:U729_2172 or pswu:SY83_03090

74. 3'-nucleotidase (GMP), EC 3.1.3.6
   H2O + Gp => Phosphate + Guanosine  (cytosol)
   Genes: psor:RSJ16_04590 or cbv:U729_2172 or pswu:SY83_03090

75. 2',3'-Cyclic AMP 3'-nucleotidohydrolase, EC 3.1.4.16
   2',3'-Cyclic AMP + H2O <=> 3'-AMP + H+  (cytosol)
   Genes: psor:RSJ16_04590 or cbv:U729_2172 or pswu:SY83_03090

76. 3'-Adenosine monophosphate phosphohydrolase, EC 3.1.3.6
   H2O + 3'-AMP => Phosphate + Adenosine  (cytosol)
   Genes: psor:RSJ16_04590 or cbv:U729_2172 or pswu:SY83_03090

77. ATP:carbamate phosphotransferase, EC 2.7.2.2
   ADP + 2 H+ + Carbamoylphosphate => ATP + CO2 + NH3  (cytosol)
   Genes: smf:Smon_0183

Genes: roc:HF520_10885, roc:HF520_11625, pmuc:ING2E5A_1439, bof:FQV39_14950, ter:Tery_3412, lbo:LBWT_16550, len:LEP3755_10520, aba:Acid345_2395, lep:Lepto7376_1083, fpf:DCC35_19885, puv:PUV_17270, arp:NIES39_E02730, oac:Oscil6304_2141, lfs:HFV01_24045, oxy:HCG48_24790, rhl:LPU83_pLPU83d0820, spkc:KC8_06955, psor:RSJ16_09670, aarg:Aargi30884_21890, oat:OAN307_c37770, cdf:CD630_29940, roc:HF520_04790, ntr:B0W44_04475, cst:CLOST_0588, fop:FNB79_08200, esg:EsVE80_15250, cbut:ATN24_10350, psor:RSJ16_02045, psor:RSJ16_15175, syf:Synpcc7942_2454, roc:HF520_10890, aaxa:NCTC10138_00241, saf:SULAZ_1426, cdc:CD196_1979, aae:aq_1445, fsi:Flexsi_0650, ssg:Selsp_1416, rub:GBA63_18945, hhl:Halha_0770, mfun:GXM21_07690, baci:B1NLA3E_19555, atm:ANT_07310, mets:DK389_12320, azz:DEW08_13305, ahu:A6A40_03165, cdq:BOQ54_18705, age:AA314_06455, dvn:HQ394_03370, star:G3545_22785, cace:CACET_c13400, fpla:A4U99_03100, taz:TREAZ_1731, psor:RSJ16_16625, mig:Metig_1011, mka:MK1600, bhf:C3V43_14295, mja:MJ_1616, tga:TGAM_0747, psor:RSJ16_16590, roc:HF520_12205, roc:HF520_06180, this:HZT40_15365, roc:HF520_09490, mla:Mlab_0185, cdc:CD196_0231, bpro:PMF13cell1_05378, ibu:IB211_02953c, roc:HF520_06615, app:CAP2UW1_1895, bana:BARAN1_0251, bxi:BK049_03570, roc:HF520_03880, pswu:SY83_03090, cdc:CD196_3170, dmr:Deima_2556, dpd:Deipe_3189, roc:HF520_09795, roc:HF520_12230, cdf:CD630_02240, bce:BC3165, dmi:Desmer_1286, roc:HF520_12190, psor:RSJ16_00885, nic:DSQ20_08145, nid:NPIRD3C_2038, ccoh:SAMEA4530647_0482, roc:HF520_05740, ols:Olsu_1422, roc:HF520_09470, cdf:CD630_02200, roc:HF520_12175, avs:AWM76_04410, cdf:CD630_34910, roc:HF520_12305, roc:HF520_13080, cdc:CD196_1197, roc:HF520_12185, roc:HF520_05200, psor:RSJ16_04590, cbv:U729_2172, smf:Smon_0183, meg:DKB62_10750, psor:RSJ16_16670, roc:HF520_07460